Starch and sucrose metabolism in Listeria monocytogenes serotype 1/2a str. 10-0813
Subsystem of 1196166.3 (emmamglass/PATHGENN), a genome-scale metabolic model of Listeria monocytogenes serotype 1/2a str. 10-0813. It holds 16 reactions and 29 genes.
The model file names no subsystems; reactions are grouped by the subsystem or pathway that their identifiers have in BiGG, VMH, KEGG or MetaCyc, so a group may be only a fragment of its pathway.
Gene identifiers with a prefix, such as now:GBF35_11770, appear to be sequence matches in KEGG and can belong to other species.

1. D-Glucoside glucohydrolase, EC 3.2.1.21
   D-Glucoside + H2O <-> ROH + D-Glucose  (cytosol)
   Genes: now:GBF35_11770 or lmt:LMRG_00064 or noa:BKM31_32915 or lmt:LMRG_02542 or lmt:LMRG_01916

2. Cellobiose Glucohydrolase, EC 3.2.1.21
   CELB + H2O <-> 2 beta-D-Glucose  (cytosol)
   Genes: now:GBF35_11770 or lmt:LMRG_00064 or noa:BKM31_32915 or lmt:LMRG_02542 or lmt:LMRG_01916

3. Isomaltose 6-alpha-D-glucanohydrolase, EC 3.2.1.10
   Brachiose + H2O <-> beta-D-Glucose + ALPHA-D-GLUCOSE  (cytosol)
   Genes: lmn:LM5578_2834

4. Cellobiose:Phosphate Alpha-D-Glucosyltransferase, EC 2.4.1.20
   Glucose-1-phosphate + beta-D-Glucose -> beta-Cellobiose + Phosphate  (cytosol)
   Genes: ial:IALB_1177

5. maltose glucohydrolase, EC 3.2.1.20
   Maltose + H2O <-> 2 ALPHA-D-GLUCOSE  (cytosol)
   Genes: fln:FLA_4894 or cay:CEA_G2898 or saca:FFV09_16835 or hba:Hbal_2466 or lmt:LMRG_02748

6. R06088, EC 3.2.1.20, 3.2.1.26, 3.2.1.48
   H2O + Sucrose <-> FRUCTOSE + ALPHA-D-GLUCOSE  (cytosol)
   Genes: fln:FLA_4894 or cay:CEA_G2898 or saca:FFV09_16835 or hba:Hbal_2466 or lmt:LMRG_02748

7. Alpha,Alpha-Trehalose-6-Phosphate Phosphoglucohydrolase, EC 3.2.1.122
   Trehalose 6-phosphate + H2O <-> ALPHA-D-GLUCOSE + 6-O-phosphonato-alpha-D-glucopyranose  (cytosol)
   Genes: lmt:LMRG_02285 or lmt:LMRG_00703

8. Maltose:phosphate 1-beta-D-glucosyltransferase, EC 2.4.1.8
   beta-D-Glucose 1-phosphate + ALPHA-D-GLUCOSE -> Phosphate + Maltose  (cytosol)
   Genes: lmoc:LMOSLCC5850_2186

9. Protein-N(pai)-phosphohistidine:sugar N(pai)-phosphotransferase, EC 2.7.1.69
   Maltose + Protein N-pros-phosphohistidine <-> maltose-6-phosphate + Protein histidine  (cytosol)
   Genes: lmn:LM5578_1099

10. R06212, EC 2.7.1.69
   Sucrose + Protein N-pros-phosphohistidine <-> 6-Phosphosucrose + Protein histidine  (cytosol)
   Genes: rum:CK1_30570 or rus:RBI_I00666 or cpat:CLPA_c29830 or ceu:A7L45_02215

11. rxn11965, EC 2.7.1.69
   TRHL + Protein N-pros-phosphohistidine <-> Trehalose 6-phosphate + Protein histidine  (cytosol)
   Genes: lmo:lmo1255 or lmn:LM5578_1099

12. Hexokinase, EC 2.7.1.1, 2.7.1.4
   ATP + FRUCTOSE <-> ADP + H+ + 6-O-phosphonato-beta-D-fructofuranose  (cytosol)
   Genes: lmt:LMRG_02784

13. beta-D-Glucose 1-phosphate 1,6-phosphomutase, EC 5.4.2.6
   beta-D-Glucose 1-phosphate <-> beta-D-Glucose 6-phosphate  (cytosol)
   Genes: csh:Closa_0870 or agw:QT03_C0001G1306 or rhoz:GXP67_35640 or lmt:LMRG_01867

14. Sucrose:Phosphate Alpha-D-Glucosyltransferase, EC 2.4.1.7
   Phosphate + Sucrose <-> Glucose-1-phosphate + D-Fructose  (cytosol)
   Genes: dori:FH5T_18340

15. 1,4-alpha-D-Glucan:orthophosphate alpha-D-glucosyltransferase, EC 2.4.1.1
   Amylose + Glucose-1-phosphate <-> Starch + Phosphate  (cytosol)
   Genes: ruj:E5Z56_00270

16. UDP glucuronic epimerase, EC 5.1.3.6
   UDPglucuronate <-> UDPgalacturonate  (cytosol)
   Genes: deo:CAY53_10930

Genes: now:GBF35_11770, lmt:LMRG_00064, noa:BKM31_32915, lmt:LMRG_02542, lmt:LMRG_01916, csh:Closa_0870, agw:QT03_C0001G1306, rhoz:GXP67_35640, lmt:LMRG_01867, rum:CK1_30570, rus:RBI_I00666, cpat:CLPA_c29830, ceu:A7L45_02215, fln:FLA_4894, cay:CEA_G2898, saca:FFV09_16835, hba:Hbal_2466, lmt:LMRG_02748, dori:FH5T_18340, lmt:LMRG_02285, lmt:LMRG_00703, lmo:lmo1255, lmn:LM5578_1099, deo:CAY53_10930, lmn:LM5578_2834, lmt:LMRG_02784, ruj:E5Z56_00270, lmoc:LMOSLCC5850_2186, ial:IALB_1177